Pathway: Selenocompound metabolism - Thermotoga sp. Cell2
KEGG pathway thz00450
Organism: Thermotoga sp. Cell2 (Prokaryotes > Bacteria > Thermotogota > Thermotoga)
Projected from a reference pathway through KEGG orthologs, so not all of it need apply to this organism.
Only part of this genome's gene assignments is listed here.
Class: Metabolism > Metabolism of other amino acids

Reactions:
- L-Selenocysteine => L-Alanine + Hydrogen selenide. L-Selenocysteine + Reduced acceptor <=> Hydrogen selenide + L-Alanine + Acceptor (R03599, EC 4.4.1.16). Catalysed by cysteine desulfurase / selenocysteine lyase: CELL2_07360.
- Selenohomocysteine => L-Selenomethionine. Selenohomocysteine + 5-Methyltetrahydropteroyltri-L-glutamate <=> L-Selenomethionine + Tetrahydropteroyltri-L-glutamate (R09365, EC 2.1.1.13, 2.1.1.14). Catalysed by 5-methyltetrahydrofolate--homocysteine methyltransferase: CELL2_03415; 5-methyltetrahydropteroyltriglutamate--homocysteine methyltransferase: CELL2_07665.
- L-Selenomethionine => Selenomethionyl-tRNA(Met). ATP + L-Selenomethionine + tRNA(Met) <=> AMP + Diphosphate + Selenomethionyl-tRNA(Met) (R04773, EC 6.1.1.10). Catalysed by methionyl-tRNA synthetase: CELL2_08635.
- Selenite => Hydrogen selenide. Hydrogen selenide + 3 NADP+ + 3 H2O <=> Selenite + 3 NADPH + 5 H+ (R03596, EC 1.8.1.9). Catalysed by thioredoxin reductase (NADPH): CELL2_00310, CELL2_04095.
- Methylselenic acid => Methaneselenol. 2 NADPH + 2 H+ + Methylselenic acid <=> 2 NADP+ + 2 H2O + Methaneselenol (R09372, EC 1.8.1.9). Catalysed by thioredoxin reductase (NADPH): CELL2_00310, CELL2_04095.
